Anthocyanin biosynthesis in Lactiplantibacillus plantarum
Subsystem of Lactobacillus plantarum strain MHO2.9 (Tjmoutinho/Lactobacillus), a genome-scale metabolic model of Lactiplantibacillus plantarum. It holds 6 reactions and 1 gene.
The model file names no subsystems; reactions are grouped by the subsystem or pathway that their identifiers have in BiGG, VMH, KEGG or MetaCyc, so a group may be only a fragment of its pathway.

reaction | equation | compartment | EC | gene rule | PMID
hydroxycinnamoyl-CoA:anthocyanidin 3,5-diglucoside 5-O-glucoside-6'''-O-hydroxycinnamoyltransferase | 4-Coumaroyl-CoA + Pelargonin ⇌ CoA + Pelargonidin 3-O-beta-D-glucoside 5-O-(6-coumaroyl-beta-D-glucoside) | cytosol | 2.3.1.153 | 1590_._338_._peg_._1549 | -
hydroxycinnamoyl-CoA:anthocyanidin 3,5-diglucoside 5-O-glucoside-6'''-O-hydroxycinnamoyltransferase | Caffeoyl-CoA + Cyanin ⇌ CoA + Cyanidin 3-glucoside 5-caffeoylglucoside | cytosol | 2.3.1.153 | 1590_._338_._peg_._1549 | -
hydroxycinnamoyl-CoA:anthocyanidin 3,5-diglucoside 5-O-glucoside-6'''-O-hydroxycinnamoyltransferase | Caffeoyl-CoA + Delphin ⇌ CoA + Delphinidin 3-glucoside 5-caffoyl-glucoside | cytosol | 2.3.1.153 | 1590_._338_._peg_._1549 | -
hydroxycinnamoyl-CoA:anthocyanidin 3,5-diglucoside 5-O-glucoside-6'''-O-hydroxycinnamoyltransferase | 4-Coumaroyl-CoA + Delphin ⇌ CoA + Delphinidin 3-O-beta-D-glucoside 5-O-(6-coumaroyl-beta-D-glucoside) | cytosol | 2.3.1.153 | 1590_._338_._peg_._1549 | -
hydroxycinnamoyl-CoA:anthocyanidin 3,5-diglucoside 5-O-glucoside-6'''-O-hydroxycinnamoyltransferase | Caffeoyl-CoA + Pelargonin ⇌ CoA + Pelargonidin 3-glucoside 5-caffeoylglucoside | cytosol | 2.3.1.153 | 1590_._338_._peg_._1549 | -
hydroxycinnamoyl-CoA:anthocyanidin 3,5-diglucoside 5-O-glucoside-6'''-O-hydroxycinnamoyltransferase | 4-Coumaroyl-CoA + Cyanin ⇌ CoA + Cyanidin 3-O-beta-D-glucoside 5-O-(6-coumaroyl-beta-D-glucoside) | cytosol | 2.3.1.153 | 1590_._338_._peg_._1549 | -